A KEGG organism pathway
Organism: Nitratidesulfovibrio vulgaris DP4 (Prokaryotes > Bacteria > Thermodesulfobacteriota > Nitratidesulfovibrio)
Derived from the reference map by orthology, which does not show that the pathway is active here.

[Reaction sequence 1]
Step 1: L-Aspartate => 4-Phospho-L-aspartate. ATP + L-Aspartate <=> ADP + 4-Phospho-L-aspartate (R00480, EC 2.7.2.4). Catalysed by aspartate kinase: Dvul_1251.
Step 2: 4-Phospho-L-aspartate => L-Aspartate 4-semialdehyde. L-Aspartate 4-semialdehyde + Orthophosphate + NADP+ <=> 4-Phospho-L-aspartate + NADPH + H+ (R02291, EC 1.2.1.11). Catalysed by aspartate-semialdehyde dehydrogenase: Dvul_0328.
Step 3: L-Aspartate 4-semialdehyde => (2S,4S)-4-Hydroxy-2,3,4,5-tetrahydrodipicolinate. L-Aspartate 4-semialdehyde + Pyruvate <=> (2S,4S)-4-Hydroxy-2,3,4,5-tetrahydrodipicolinate + H2O (R10147, EC 4.3.3.7). Catalysed by 4-hydroxy-tetrahydrodipicolinate synthase: Dvul_1296.
Step 4: (2S,4S)-4-Hydroxy-2,3,4,5-tetrahydrodipicolinate => 2,3,4,5-Tetrahydrodipicolinate. 2,3,4,5-Tetrahydrodipicolinate + NAD+ + H2O <=> (2S,4S)-4-Hydroxy-2,3,4,5-tetrahydrodipicolinate + NADH + H+ (R04198, EC 1.17.1.8). Catalysed by 4-hydroxy-tetrahydrodipicolinate reductase: Dvul_1525. Alternatively: 2,3,4,5-Tetrahydrodipicolinate + NADP+ + H2O <=> (2S,4S)-4-Hydroxy-2,3,4,5-tetrahydrodipicolinate + NADPH + H+ (R04199, EC 1.17.1.8). Catalysed by 4-hydroxy-tetrahydrodipicolinate reductase: Dvul_1525.
Step 5: 2,3,4,5-Tetrahydrodipicolinate <=> LL-2,6-Diaminoheptanedioate. LL-2,6-Diaminoheptanedioate + 2-Oxoglutarate <=> 2,3,4,5-Tetrahydrodipicolinate + L-Glutamate + H2O (R07613, EC 2.6.1.83). Catalysed by LL-diaminopimelate aminotransferase: Dvul_1431.
Step 6: LL-2,6-Diaminoheptanedioate <=> meso-2,6-Diaminoheptanedioate (R02735, EC 5.1.1.7). Catalysed by diaminopimelate epimerase: Dvul_1297.
Step 7: meso-2,6-Diaminoheptanedioate => L-Lysine. meso-2,6-Diaminoheptanedioate <=> L-Lysine + CO2 (R00451, EC 4.1.1.20). Catalysed by diaminopimelate decarboxylase: Dvul_0681, Dvul_1439.

[Reaction sequence 2 (genes listed for only part of it)]
Step 1: L-Aspartate => 4-Phospho-L-aspartate. Reaction R00480 (Dvul_1251), as in step 1 of reaction sequence 1.
Step 2: 4-Phospho-L-aspartate => L-Aspartate 4-semialdehyde. Reaction R02291 (Dvul_0328), as in step 2 of reaction sequence 1.
Step 3: L-Aspartate 4-semialdehyde => (2S,4S)-4-Hydroxy-2,3,4,5-tetrahydrodipicolinate. Reaction R10147 (Dvul_1296), as in step 3 of reaction sequence 1.
Step 4: (2S,4S)-4-Hydroxy-2,3,4,5-tetrahydrodipicolinate => 2,3,4,5-Tetrahydrodipicolinate. Reaction R04198 (Dvul_1525), as in step 4 of reaction sequence 1. Alternatively: Reaction R04199 (Dvul_1525), as in step 4 of reaction sequence 1.
Step 5: 2,3,4,5-Tetrahydrodipicolinate => N-Succinyl-2-L-amino-6-oxoheptanedioate. Reaction R04365. No gene is listed for this step.
Step 6: N-Succinyl-2-L-amino-6-oxoheptanedioate <=> N-Succinyl-LL-2,6-diaminoheptanedioate. N-Succinyl-LL-2,6-diaminoheptanedioate + 2-Oxoglutarate <=> N-Succinyl-2-L-amino-6-oxoheptanedioate + L-Glutamate (R04475, EC 2.6.1.17). Catalysed by acetylornithine/N-succinyldiaminopimelate aminotransferase: Dvul_0914.
Step 7: N-Succinyl-LL-2,6-diaminoheptanedioate => LL-2,6-Diaminoheptanedioate. N-Succinyl-LL-2,6-diaminoheptanedioate + H2O <=> Succinate + LL-2,6-Diaminoheptanedioate (R02734, EC 3.5.1.18). Catalysed by succinyl-diaminopimelate desuccinylase: Dvul_1333.
Step 8: LL-2,6-Diaminoheptanedioate <=> meso-2,6-Diaminoheptanedioate. Reaction R02735 (Dvul_1297), as in step 6 of reaction sequence 1.
Step 9: meso-2,6-Diaminoheptanedioate => L-Lysine. Reaction R00451 (Dvul_0681, Dvul_1439), as in step 7 of reaction sequence 1.

[Further reactions]
* 2-Oxoadipate <=> L-2-Aminoadipate. L-2-Aminoadipate + 2-Oxoglutarate <=> 2-Oxoadipate + L-Glutamate (R01939, EC 2.6.1.39). Catalysed by 2-aminoadipate transaminase: Dvul_0898.
* meso-2,6-Diaminoheptanedioate => UDP-N-acetylmuramoyl-L-alanyl-gamma-D-glutamyl-meso-2,6-diaminopimelate. ATP + UDP-N-acetylmuramoyl-L-alanyl-D-glutamate + meso-2,6-Diaminoheptanedioate <=> ADP + Orthophosphate + UDP-N-acetylmuramoyl-L-alanyl-gamma-D-glutamyl-meso-2,6-diaminopimelate (R02788, EC 6.3.2.13). Catalysed by UDP-N-acetylmuramoyl-L-alanyl-D-glutamate--2,6-diaminopimelate ligase: Dvul_0736.
* UDP-N-acetylmuramoyl-L-alanyl-gamma-D-glutamyl-meso-2,6-diaminopimelate => UDP-N-acetylmuramoyl-L-alanyl-D-glutamyl-6-carboxy-L-lysyl-D-alanyl-D-alanine. ATP + UDP-N-acetylmuramoyl-L-alanyl-gamma-D-glutamyl-meso-2,6-diaminopimelate + D-Alanyl-D-alanine <=> ADP + Orthophosphate + UDP-N-acetylmuramoyl-L-alanyl-D-glutamyl-6-carboxy-L-lysyl-D-alanyl-D-alanine (R04617, EC 6.3.2.10). Catalysed by UDP-N-acetylmuramoyl-tripeptide--D-alanyl-D-alanine ligase: Dvul_0737.
* L-Homoserine <=> L-Aspartate 4-semialdehyde. L-Homoserine + NAD+ <=> L-Aspartate 4-semialdehyde + NADH + H+ (R01773, EC 1.1.1.3). Catalysed by homoserine dehydrogenase: Dvul_2094.
* L-Homoserine <=> L-Aspartate 4-semialdehyde. L-Homoserine + NADP+ <=> L-Aspartate 4-semialdehyde + NADPH + H+ (R01775, EC 1.1.1.3). Catalysed by homoserine dehydrogenase: Dvul_2094.

[Compounds on the reference map, across all species]
Acetyl-CoA; 2-Oxoglutarate; L-Lysine; L-Aspartate; L-Homoserine; 2-Oxoadipate; L-Aspartate 4-semialdehyde; N6-(L-1,3-Dicarboxypropyl)-L-lysine; LL-2,6-Diaminoheptanedioate; meso-2,6-Diaminoheptanedioate; L-2-Aminoadipate; (R)-2-Hydroxybutane-1,2,4-tricarboxylate; 4-Phospho-L-aspartate; L-2-Amino-6-oxoheptanedioate; 2,3,4,5-Tetrahydrodipicolinate; (Z)-But-1-ene-1,2,4-tricarboxylate; L-2-Aminoadipate 6-semialdehyde; N6-Acetyl-LL-2,6-diaminoheptanedioate; N-Succinyl-LL-2,6-diaminoheptanedioate; N-Succinyl-2-L-amino-6-oxoheptanedioate; UDP-N-acetylmuramoyl-L-alanyl-gamma-D-glutamyl-meso-2,6-diaminopimelate; UDP-N-acetylmuramoyl-L-alanyl-D-glutamyl-6-carboxy-L-lysyl-D-alanyl-D-alanine; alpha-Aminoadipoyl-S-acyl enzyme; N-Acetyl-L-2-amino-6-oxopimelate; L-2-Aminoadipate adenylate; Homoisocitrate; L-Pyrrolysine; LysW-gamma-L-alpha-aminoadipate; LysW-gamma-L-alpha-aminoadipyl 6-phosphate; LysW-gamma-L-alpha-aminoadipate 6-semialdehyde; LysW-gamma-L-lysine; (2S,4S)-4-Hydroxy-2,3,4,5-tetrahydrodipicolinate; (2R,3R)-3-Methylornithine; (2R,3R)-3-Methylornithinyl-N6-lysine; (2R,3R)-3-Methylglutamyl-5-semialdehyde-N6-lysine

This pathway is Lysine biosynthesis - Nitratidesulfovibrio vulgaris DP4.
KEGG pathway dvl00300
Class: Metabolism > Amino acid metabolism

[Modules complete in this genome]
* Lysine biosynthesis, DAP aminotransferase pathway, aspartate => lysine (M00527)

[Related pathways]
* Glycolysis / Gluconeogenesis; Citrate cycle (TCA cycle); Alanine, aspartate and glutamate metabolism; Glycine, serine and threonine metabolism; Peptidoglycan biosynthesis; Pyruvate metabolism
